892 (emmaatlls/git_repository_emma): Murein Recycling
Organism: an organism or community that the file does not name
28 reactions and 36 genes.
The model file names no subsystems; reactions are grouped by the subsystem or pathway that their identifiers have in BiGG, VMH, KEGG or MetaCyc, so a group may be only a fragment of its pathway.

- L-alanine-L-glutamate + H2O => L-Alanine + L-Glutamate in the cytosol. L-alanyl-gamma-L-glutamate peptidase (EC 3.4.13.18), encoded by OIDAAP_02115 or OIDAAP_03228.
- H2O + Two disacharide linked murein units, tripeptide crosslinked tetrapeptide (A2pm->D-ala) (middle of chain) => Two linked disacharide tetrapeptide and tripeptide murein units (uncrosslinked, middle of chain) in the periplasm. Murein D,D-endopeptidase (murein3px4p) (periplasm), encoded by OIDAAP_00254 or OIDAAP_00880 or OIDAAP_02369 or OIDAAP_02745.
- Two linked disacharide tetrapeptide and tripeptide murein units (uncrosslinked, middle of chain) => N-Acetyl-D-glucosamine(anhydrous)N-Acetylmuramyl-tripeptide + N-Acetyl-D-glucosamine(anhydrous)N-Acetylmuramyl-tetrapeptide in the periplasm. Murein lytic transglycosylase (murein4p3p) (periplasm), encoded by OIDAAP_01825 or OIDAAP_02008 or OIDAAP_03637 or OIDAAP_04413 or OIDAAP_06389.
- N-Acetyl-D-glucosamine(anhydrous)N-Acetylmuramyl-tripeptide + H2O => L-alanine-D-glutamate-meso-2,6-diaminoheptanedioate + N-Acetyl-D-glucosamine(anhydrous)N-Acetylmuramic acid in the periplasm. N-Acetyl-D-glucosamine(anhydrous)N-Acetylmuramyl-tripeptide amidase (periplasm), encoded by OIDAAP_05264 or OIDAAP_06170.
- L-alanine-D-glutamate-meso-2,6-diaminoheptanedioate [periplasm] + ATP [cytosol] + H2O [cytosol] => L-alanine-D-glutamate-meso-2,6-diaminoheptanedioate [cytosol] + ADP [cytosol] + H+ [cytosol] + Phosphate [cytosol]. Tripeptide (LalaDgluMdap) transport via ABC system (periplasm), encoded by OIDAAP_02632 or OIDAAP_02634 or OIDAAP_02635 or OIDAAP_02636 or (OIDAAP_00296 and OIDAAP_02634 and OIDAAP_02635) or (OIDAAP_00171 and OIDAAP_00366 and OIDAAP_01431 and OIDAAP_02162 and OIDAAP_02163) or (OIDAAP_00171 and OIDAAP_01430 and OIDAAP_01431 and OIDAAP_02162 and OIDAAP_02163) or (OIDAAP_01430 and OIDAAP_01431 and OIDAAP_02161 and OIDAAP_02162 and OIDAAP_02163).
- L-alanine-D-glutamate-meso-2,6-diaminoheptanedioate + ATP + UDP-N-acetylmuramate => ADP + H+ + Phosphate + UDP-N-acetylmuramoyl-L-alanyl-D-gamma-glutamyl-meso-2,6-diaminopimelate in the cytosol. UDP-N-acetylmuramate:L-alanyl-gamma-D-glutamyl-meso-diaminopimelate ligase, no gene assigned.
- N-Acetyl-D-glucosamine(anhydrous)N-Acetylmuramic acid [periplasm] + H+ [periplasm] => N-Acetyl-D-glucosamine(anhydrous)N-Acetylmuramic acid [cytosol] + H+ [cytosol]. GlcNAc-anhMurNAc transport in via proton symport (periplasm), encoded by OIDAAP_02931.
- N-Acetyl-D-glucosamine(anhydrous)N-Acetylmuramic acid + H2O => N-Acetyl-D-glucosamine + 1,6-anhydrous-N-Acetylmuramate in the cytosol. N-Acetyl-D-glucosamine(anhydrous)N-Acetylmuramyl beta -1,4-N-acetylglucosaminidase, encoded by OIDAAP_05843.
- N-Acetyl-D-glucosamine + ATP => N-Acetyl-D-glucosamine 6-phosphate + ADP + H+ in the cytosol. N-acetylglucosamine kinase (EC 2.7.1.59), encoded by OIDAAP_02702 or OIDAAP_05974.
- 1,6-anhydrous-N-Acetylmuramate + ATP + H2O => N-acetylmuramate 6-phosphate + ADP + H+ in the cytosol. 1,6-anhydrous-N-Acetylmuramate kinase, encoded by OIDAAP_02696.
- N-Acetyl-D-glucosamine(anhydrous)N-Acetylmuramyl-tripeptide [periplasm] + H+ [periplasm] => N-Acetyl-D-glucosamine(anhydrous)N-Acetylmuramyl-tripeptide [cytosol] + H+ [cytosol]. GlcNAc-anhMurNAc tripeptide transport in via proton symport (periplasm), encoded by OIDAAP_02931.
- N-Acetyl-D-glucosamine(anhydrous)N-Acetylmuramyl-tripeptide + H2O => N-Acetyl-D-glucosamine + 1,6-anhydrous-N-Acetylmuramyl-tripeptide in the cytosol. N-Acetyl-D-glucosamine(anhydrous)N-Acetylmuramyl-tripeptide beta -1,4-N-acetylglucosaminidase, encoded by OIDAAP_05843.
- 1,6-anhydrous-N-Acetylmuramyl-tripeptide + H2O => L-alanine-D-glutamate-meso-2,6-diaminoheptanedioate + 1,6-anhydrous-N-Acetylmuramate in the cytosol. Anhydrous-N-Acetylmuramyl-tripeptide amidase, no gene assigned.
- N-Acetyl-D-glucosamine(anhydrous)N-Acetylmuramyl-tetrapeptide + H2O => L-alanine-D-glutamate-meso-2,6-diaminoheptanedioate-D-alanine + N-Acetyl-D-glucosamine(anhydrous)N-Acetylmuramic acid in the periplasm. N-Acetyl-D-glucosamine(anhydrous)N-Acetylmuramyl-tetrapeptide amidase (periplasm), encoded by OIDAAP_05264 or OIDAAP_06170.
- L-alanine-D-glutamate-meso-2,6-diaminoheptanedioate-D-alanine [periplasm] + ATP [cytosol] + H2O [cytosol] => L-alanine-D-glutamate-meso-2,6-diaminoheptanedioate-D-alanine [cytosol] + ADP [cytosol] + H+ [cytosol] + Phosphate [cytosol]. Tetrapeptide (LalaDgluMdapDala) transport via ABC system (periplasm), encoded by OIDAAP_02632 or OIDAAP_02634 or OIDAAP_02635 or OIDAAP_02636 or (OIDAAP_00296 and OIDAAP_02634 and OIDAAP_02635) or (OIDAAP_00366 and OIDAAP_01431 and OIDAAP_02162 and OIDAAP_02163) or (OIDAAP_01430 and OIDAAP_01431 and OIDAAP_02161 and OIDAAP_02162 and OIDAAP_02163).
- L-alanine-D-glutamate-meso-2,6-diaminoheptanedioate-D-alanine + ATP + UDP-N-acetylmuramate => ADP + H+ + Phosphate + UDP-N-acetylmuramoyl-L-alanyl-D-gamma-glutamyl-meso-2,6-diaminopimelate-D-alanine in the cytosol. UDP-N-acetylmuramate:L-alanyl-gamma-D-glutamyl-meso-diaminopimelate-D-alanine ligase, no gene assigned.
- H2O + UDP-N-acetylmuramoyl-L-alanyl-D-gamma-glutamyl-meso-2,6-diaminopimelate-D-alanine => D-Alanine + UDP-N-acetylmuramoyl-L-alanyl-D-gamma-glutamyl-meso-2,6-diaminopimelate in the cytosol. UDP-N-acetylmuramoyl-L-alanyl-D-gamma-glutamyl-meso-2,6-diaminopimelate-D-alanine L,D-carboxypeptidase, no gene assigned.
- N-Acetyl-D-glucosamine(anhydrous)N-Acetylmuramyl-tetrapeptide [periplasm] + H+ [periplasm] => N-Acetyl-D-glucosamine(anhydrous)N-Acetylmuramyl-tetrapeptide [cytosol] + H+ [cytosol]. GlcNAc-anhMurNAc tetrapeptide transport in via proton symport (periplasm), encoded by OIDAAP_02931.
- N-Acetyl-D-glucosamine(anhydrous)N-Acetylmuramyl-tetrapeptide + H2O => N-Acetyl-D-glucosamine + 1,6-anhydrous-N-Acetylmuramyl-tetrapeptide in the cytosol. N-Acetyl-D-glucosamine(anhydrous)N-Acetylmuramyl-tetrapeptide beta -1,4-N-acetylglucosaminidase, encoded by OIDAAP_05843.
- 1,6-anhydrous-N-Acetylmuramyl-tetrapeptide + H2O => L-alanine-D-glutamate-meso-2,6-diaminoheptanedioate-D-alanine + 1,6-anhydrous-N-Acetylmuramate in the cytosol. Anhydrous-N-Acetylmuramyl-tetrapeptide amidase, no gene assigned.
- H2O + Two disacharide linked murein units, pentapeptide crosslinked tetrapeptide (A2pm->D-ala) (middle of chain) => Two linked disacharide pentapeptide and tetrapeptide murein units (uncrosslinked, middle of chain) in the periplasm. Murein D,D-endopeptidase (murein5px4p) (periplasm), encoded by OIDAAP_00254 or OIDAAP_00880 or OIDAAP_02369 or OIDAAP_02745.
- H2O + Three disacharide linked murein units (tetrapeptide crosslinked tetrapeptide (A2pm->D-ala) & tetrapeptide corsslinked tetrapeptide (A2pm->D-ala)) (middle of chain) => Three disacharide linked murein units (tetrapeptide crosslinked tetrapeptide (A2pm->D-ala), one uncrosslinked tetrapaptide) (middle of chain) in the periplasm. Murein D,D-endopeptidase (murein4px4px4p) (periplasm), encoded by OIDAAP_00254 or OIDAAP_00880 or OIDAAP_02369 or OIDAAP_02745.
- Three disacharide linked murein units (tetrapeptide crosslinked tetrapeptide (A2pm->D-ala), one uncrosslinked tetrapaptide) (middle of chain) => N-Acetyl-D-glucosamine(anhydrous)N-Acetylmuramyl-tetrapeptide + Two disacharide linked murein units, tetrapeptide corsslinked tetrapeptide (A2pm->D-ala) (middle of chain) in the periplasm. Murein lytic transglycosylase (murein4px4p4p) (periplasm), encoded by OIDAAP_01825 or OIDAAP_02008 or OIDAAP_03637 or OIDAAP_04413 or OIDAAP_06389.
- H2O + Two disacharide linked murein units, tetrapeptide corsslinked tetrapeptide (A2pm->D-ala) (middle of chain) => Two linked disacharide tetrapeptide murein units (uncrosslinked, middle of chain) in the periplasm. Murein D,D-endopeptidase (murein4px4p) (periplasm), encoded by OIDAAP_00254 or OIDAAP_00880 or OIDAAP_02369 or OIDAAP_02745.
- Two linked disacharide tetrapeptide murein units (uncrosslinked, middle of chain) => 2 N-Acetyl-D-glucosamine(anhydrous)N-Acetylmuramyl-tetrapeptide in the periplasm. Murein lytic transglycosylase (murein4p4p) (periplasm), encoded by OIDAAP_01825 or OIDAAP_02008 or OIDAAP_03637 or OIDAAP_04413 or OIDAAP_06389.
- H2O + Two disacharide linked murein units, tripeptide crosslinked tripeptide (A2pm->A2pm) (middle of chain) => Two linked disacharide tripeptide murein units (uncrosslinked, middle of chain) in the periplasm. Murein L,D-endopeptidase (murein3px3p) (periplasm), encoded by OIDAAP_02475 or OIDAAP_02476 or OIDAAP_02745 or OIDAAP_02751 or OIDAAP_04078 or OIDAAP_04152 or OIDAAP_06449.
- Two linked disacharide tripeptide murein units (uncrosslinked, middle of chain) => 2 N-Acetyl-D-glucosamine(anhydrous)N-Acetylmuramyl-tripeptide in the periplasm. Murein lytic transglycosylase (murein3p3p) (periplasm), encoded by OIDAAP_01825 or OIDAAP_02008 or OIDAAP_03637 or OIDAAP_04413 or OIDAAP_06389.
- H2O + Two disacharide linked murein units, pentapeptide corsslinked tripeptide (A2pm->A2pm) (middle of chain) => Two linked disacharide pentapeptide and tripeptide murein units (uncrosslinked, middle of chain) in the periplasm. Murein L,D-endopeptidase (murein5px3p) (periplasm), encoded by OIDAAP_02475 or OIDAAP_02476 or OIDAAP_02745 or OIDAAP_02751 or OIDAAP_04078 or OIDAAP_04152 or OIDAAP_06449.